NT5020 (franciscozorrilla/melanie_screen_GEMs): Transport, Inner Membrane (part 2 of 2)
Organism: an organism or community that the file does not name
206 reactions and 38 genes.
The model file names no subsystems; reactions are grouped by the subsystem or pathway that their identifiers have in BiGG, VMH, KEGG or MetaCyc, so a group may be only a fragment of its pathway.

111. Nitrogen exchange, diffusion (periplasm)
   Nitrogen [periplasm] <=> Nitrogen [cytosol]

112. Nickel transport out via antiport (periplasm)
   Nickel [cytosol] + H+ [periplasm] + Potassium [periplasm] => H+ [cytosol] + Potassium [cytosol] + Nickel [periplasm]
   Genes: NC_014371_1_301

113. NMN permease (periplasm)
   NMN [periplasm] => NMN [cytosol]
   Genes: NC_014371_1_15

114. Nitrate transport in via proton symport (periplasm)
   H+ [periplasm] + Nitrate [periplasm] => H+ [cytosol] + Nitrate [cytosol]
   Genes: NC_014370_1_46

115. Phosphatidate transport via ABC system (n-C12:0, periplasm)
   ATP [cytosol] + H2O [cytosol] + 1,2-didodecanoyl-sn-glycerol 3-phosphate [cytosol] => ADP [cytosol] + H+ [cytosol] + Phosphate [cytosol] + 1,2-didodecanoyl-sn-glycerol 3-phosphate [periplasm]
   Genes: NC_014370_1_1401

116. Phosphatidate transport via ABC system (n-C14:0, periplasm)
   ATP [cytosol] + H2O [cytosol] + 1,2-ditetradecanoyl-sn-glycerol 3-phosphate [cytosol] => ADP [cytosol] + H+ [cytosol] + Phosphate [cytosol] + 1,2-ditetradecanoyl-sn-glycerol 3-phosphate [periplasm]
   Genes: NC_014370_1_1401

117. Phosphatidate transport via ABC system (n-C14:1, periplasm)
   ATP [cytosol] + H2O [cytosol] + 1,2-ditetradec-7-enoyl-sn-glycerol 3-phosphate [cytosol] => ADP [cytosol] + H+ [cytosol] + Phosphate [cytosol] + 1,2-ditetradec-7-enoyl-sn-glycerol 3-phosphate [periplasm]
   Genes: NC_014370_1_1401

118. Phosphatidate transport via ABC system (n-C16:0, periplasm)
   ATP [cytosol] + H2O [cytosol] + 1,2-dihexadecanoyl-sn-glycerol 3-phosphate [cytosol] => ADP [cytosol] + H+ [cytosol] + Phosphate [cytosol] + 1,2-dihexadecanoyl-sn-glycerol 3-phosphate [periplasm]
   Genes: NC_014370_1_1401

119. Phosphatidate transport via ABC system (n-C16:1, periplasm)
   ATP [cytosol] + H2O [cytosol] + 1,2-dihexadec-9-enoyl-sn-glycerol 3-phosphate [cytosol] => ADP [cytosol] + H+ [cytosol] + Phosphate [cytosol] + 1,2-dihexadec-9-enoyl-sn-glycerol 3-phosphate [periplasm]
   Genes: NC_014370_1_1401

120. Phosphatidate transport via ABC system (n-C18:0, periplasm)
   ATP [cytosol] + H2O [cytosol] + 1,2-dioctadecanoyl-sn-glycerol 3-phosphate [cytosol] => ADP [cytosol] + H+ [cytosol] + Phosphate [cytosol] + 1,2-dioctadecanoyl-sn-glycerol 3-phosphate [periplasm]
   Genes: NC_014370_1_1401

121. Phosphatidate transport via ABC system (n-C18:1, periplasm)
   ATP [cytosol] + H2O [cytosol] + 1,2-dioctadec-11-enoyl-sn-glycerol 3-phosphate [cytosol] => ADP [cytosol] + H+ [cytosol] + Phosphate [cytosol] + 1,2-dioctadec-11-enoyl-sn-glycerol 3-phosphate [periplasm]
   Genes: NC_014370_1_1401

122. Phenylacetic acid transport via sodium symport MSF
   Sodium [periplasm] + Phenylacetic acid [periplasm] <=> Sodium [cytosol] + Phenylacetic acid [cytosol]

123. Phosphatidylethanolamine transport via ABC system (n-C12:0, periplasm)
   ATP [cytosol] + H2O [cytosol] + Phosphatidylethanolamine (didodecanoyl, n-C12:0) [cytosol] => ADP [cytosol] + H+ [cytosol] + Phosphate [cytosol] + Phosphatidylethanolamine (didodecanoyl, n-C12:0) [periplasm]
   Genes: NC_014370_1_1401 or NC_014370_1_153

124. Phosphatidylethanolamine transport via ABC system (n-C14:0, periplasm)
   ATP [cytosol] + H2O [cytosol] + Phosphatidylethanolamine (ditetradecanoyl, n-C14:0) [cytosol] => ADP [cytosol] + H+ [cytosol] + Phosphate [cytosol] + Phosphatidylethanolamine (ditetradecanoyl, n-C14:0) [periplasm]
   Genes: NC_014370_1_1401

125. Phosphatidylethanolamine transport via ABC system (n-C14:1, periplasm)
   ATP [cytosol] + H2O [cytosol] + Phosphatidylethanolamine (ditetradec-7-enoyl, n-C14:1) [cytosol] => ADP [cytosol] + H+ [cytosol] + Phosphate [cytosol] + Phosphatidylethanolamine (ditetradec-7-enoyl, n-C14:1) [periplasm]
   Genes: NC_014370_1_1401

126. Phosphatidylethanolamine transport via ABC system (n-C16:0, periplasm)
   ATP [cytosol] + H2O [cytosol] + Phosphatidylethanolamine (dihexadecanoyl, n-C16:0) [cytosol] => ADP [cytosol] + H+ [cytosol] + Phosphate [cytosol] + Phosphatidylethanolamine (dihexadecanoyl, n-C16:0) [periplasm]
   Genes: NC_014370_1_1401 or NC_014370_1_153

127. Phosphatidylethanolamine transport via ABC system (n-C16:1, periplasm)
   ATP [cytosol] + H2O [cytosol] + Phosphatidylethanolamine (dihexadec-9enoyl, n-C16:1) [cytosol] => ADP [cytosol] + H+ [cytosol] + Phosphate [cytosol] + Phosphatidylethanolamine (dihexadec-9enoyl, n-C16:1) [periplasm]
   Genes: NC_014370_1_1401 or NC_014370_1_153

128. Phosphatidylethanolamine transport via ABC system (n-C18:0, periplasm)
   ATP [cytosol] + H2O [cytosol] + Phosphatidylethanolamine (dioctadecanoyl, n-C18:0) [cytosol] => ADP [cytosol] + H+ [cytosol] + Phosphate [cytosol] + Phosphatidylethanolamine (dioctadecanoyl, n-C18:0) [periplasm]
   Genes: NC_014370_1_1401 or NC_014370_1_153

129. Phosphatidylethanolamine transport via ABC system (n-C18:1, periplasm)
   ATP [cytosol] + H2O [cytosol] + Phosphatidylethanolamine (dioctadec-11-enoyl, n-C18:1) [cytosol] => ADP [cytosol] + H+ [cytosol] + Phosphate [cytosol] + Phosphatidylethanolamine (dioctadec-11-enoyl, n-C18:1) [periplasm]
   Genes: NC_014370_1_1401 or NC_014370_1_153

130. Phosphatidylglycerol transport via ABC system (n-C12:0, periplasm)
   ATP [cytosol] + H2O [cytosol] + Phosphatidylglycerol (didodecanoyl, n-C12:0) [cytosol] => ADP [cytosol] + H+ [cytosol] + Phosphate [cytosol] + Phosphatidylglycerol (didodecanoyl, n-C12:0) [periplasm]
   Genes: NC_014370_1_1401

131. Phosphatidylglycerol transport via ABC system (n-C14:0, periplasm)
   ATP [cytosol] + H2O [cytosol] + Phosphatidylglycerol (ditetradecanoyl, n-C14:0) [cytosol] => ADP [cytosol] + H+ [cytosol] + Phosphate [cytosol] + Phosphatidylglycerol (ditetradecanoyl, n-C14:0) [periplasm]
   Genes: NC_014370_1_1401

132. Phosphatidylglycerol transport via ABC system (n-C14:1, periplasm)
   ATP [cytosol] + H2O [cytosol] + Phosphatidylglycerol (ditetradec-7-enoyl, n-C14:1) [cytosol] => ADP [cytosol] + H+ [cytosol] + Phosphate [cytosol] + Phosphatidylglycerol (ditetradec-7-enoyl, n-C14:1) [periplasm]
   Genes: NC_014370_1_1401

133. Phosphatidylglycerol transport via ABC system (n-C16:0, periplasm)
   ATP [cytosol] + H2O [cytosol] + Phosphatidylglycerol (dihexadecanoyl, n-C16:0) [cytosol] => ADP [cytosol] + H+ [cytosol] + Phosphate [cytosol] + Phosphatidylglycerol (dihexadecanoyl, n-C16:0) [periplasm]
   Genes: NC_014370_1_1401

134. Phosphatidylglycerol transport via ABC system (n-C16:1, periplasm)
   ATP [cytosol] + H2O [cytosol] + Phosphatidylglycerol (dihexadec-9-enoyl, n-C16:1) [cytosol] => ADP [cytosol] + H+ [cytosol] + Phosphate [cytosol] + Phosphatidylglycerol (dihexadec-9-enoyl, n-C16:1) [periplasm]
   Genes: NC_014370_1_1401

135. Phosphatidylglycerol transport via ABC system (n-C18:0, periplasm)
   ATP [cytosol] + H2O [cytosol] + Phosphatidylglycerol (dioctadecanoyl, n-C18:0) [cytosol] => ADP [cytosol] + H+ [cytosol] + Phosphate [cytosol] + Phosphatidylglycerol (dioctadecanoyl, n-C18:0) [periplasm]
   Genes: NC_014370_1_1401

136. Phosphatidylglycerol transport via ABC system (n-C18:1, periplasm)
   ATP [cytosol] + H2O [cytosol] + Phosphatidylglycerol (dioctadec-11-enoyl, n-C18:1) [cytosol] => ADP [cytosol] + H+ [cytosol] + Phosphate [cytosol] + Phosphatidylglycerol (dioctadec-11-enoyl, n-C18:1) [periplasm]
   Genes: NC_014370_1_1401

137. Phosphatidylglycerophosphate transport via ABC system (n-C12:0, periplasm)
   ATP [cytosol] + H2O [cytosol] + Phosphatidylglycerophosphate (didodecanoyl, n-C12:0) [cytosol] => ADP [cytosol] + H+ [cytosol] + Phosphate [cytosol] + Phosphatidylglycerophosphate (didodecanoyl, n-C12:0) [periplasm]
   Genes: NC_014370_1_1401 or NC_014370_1_153

138. Phosphatidylglycerophosphate transport via ABC system (n-C14:0, periplasm)
   ATP [cytosol] + H2O [cytosol] + Phosphatidylglycerophosphate (ditetradecanoyl, n-C14:0) [cytosol] => ADP [cytosol] + H+ [cytosol] + Phosphate [cytosol] + Phosphatidylglycerophosphate (ditetradecanoyl, n-C14:0) [periplasm]
   Genes: NC_014370_1_1401

139. Phosphatidylglycerophosphate transport via ABC system (n-C14:1, periplasm)
   ATP [cytosol] + H2O [cytosol] + Phosphatidylglycerophosphate (ditetradec-7-enoyl, n-C14:1) [cytosol] => ADP [cytosol] + H+ [cytosol] + Phosphate [cytosol] + Phosphatidylglycerophosphate (ditetradec-7-enoyl, n-C14:1) [periplasm]
   Genes: NC_014370_1_1401

140. Phosphatidylglycerophosphate transport via ABC system (n-C16:0, periplasm)
   ATP [cytosol] + H2O [cytosol] + Phosphatidylglycerophosphate (dihexadecanoyl, n-C16:0) [cytosol] => ADP [cytosol] + H+ [cytosol] + Phosphate [cytosol] + Phosphatidylglycerophosphate (dihexadecanoyl, n-C16:0) [periplasm]
   Genes: NC_014370_1_1401 or NC_014370_1_153

141. Phosphatidylglycerophosphate transport via ABC system (n-C16:1, periplasm)
   ATP [cytosol] + H2O [cytosol] + Phosphatidylglycerophosphate (dihexadec-9-enoyl, n-C16:1) [cytosol] => ADP [cytosol] + H+ [cytosol] + Phosphate [cytosol] + Phosphatidylglycerophosphate (dihexadec-9-enoyl, n-C16:1) [periplasm]
   Genes: NC_014370_1_1401 or NC_014370_1_153

142. Phosphatidylglycerophosphate transport via ABC system (n-C18:0, periplasm)
   ATP [cytosol] + H2O [cytosol] + Phosphatidylglycerophosphate (dioctadecanoyl, n-C18:0) [cytosol] => ADP [cytosol] + H+ [cytosol] + Phosphate [cytosol] + Phosphatidylglycerophosphate (dioctadecanoyl, n-C18:0) [periplasm]
   Genes: NC_014370_1_1401 or NC_014370_1_153

143. Phosphatidylglycerophosphate transport via ABC system (n-C18:1, periplasm)
   ATP [cytosol] + H2O [cytosol] + Phosphatidylglycerophosphate (dioctadec-11-enoyl, n-C18:1) [cytosol] => ADP [cytosol] + H+ [cytosol] + Phosphate [cytosol] + Phosphatidylglycerophosphate (dioctadec-11-enoyl, n-C18:1) [periplasm]
   Genes: NC_014370_1_1401 or NC_014370_1_153

144. Protoheme transport via ABC system (periplasm), EC 3.6.3.41
   ATP [cytosol] + H2O [cytosol] + Protoheme [cytosol] => ADP [cytosol] + H+ [cytosol] + Phosphate [cytosol] + Protoheme [periplasm]
   Genes: NC_014370_1_1040 and NC_014370_1_1325 and NC_014370_1_605

145. L-phenylalanine reversible transport via proton symport (periplasm)
   H+ [periplasm] + L-Phenylalanine [periplasm] <=> H+ [cytosol] + L-Phenylalanine [cytosol]

146. Phosphate transport in via three Na+ symporter (periplasm)
   3 Sodium [periplasm] + Phosphate [periplasm] => 3 Sodium [cytosol] + Phosphate [cytosol]
   Genes: NC_014370_1_1361

147. Inorganic diphosphatase (one proton translocation) (periplasm), EC 3.6.1.1
   H2O [cytosol] + Diphosphate [cytosol] => 2 Phosphate [cytosol] + H+ [periplasm]
   Genes: NC_014371_1_1036

148. Propanal transport via channel (periplasm)
   Propanal [cytosol] <=> Propanal [periplasm]

149. H+/Propionate symporter (periplasm)
   H+ [periplasm] + Propionate (n-C3:0) [periplasm] => H+ [cytosol] + Propionate (n-C3:0) [cytosol]

150. Na+/Propionate symporter (periplasm)
   Sodium [periplasm] + Propionate (n-C3:0) [periplasm] => Sodium [cytosol] + Propionate (n-C3:0) [cytosol]

151. L-proline transport via ABC system (periplasm)
   ATP [cytosol] + H2O [cytosol] + L-Proline [periplasm] => ADP [cytosol] + H+ [cytosol] + Phosphate [cytosol] + L-Proline [cytosol]
   Genes: NC_014371_1_215

152. L-proline reversible transport via proton symport (periplasm)
   H+ [periplasm] + L-Proline [periplasm] <=> H+ [cytosol] + L-Proline [cytosol]

153. L-Prolinylglycine (Pro-Gly) transport via ABC system (periplasm)
   ATP [cytosol] + H2O [cytosol] + L-Prolinylglycine [periplasm] => ADP [cytosol] + H+ [cytosol] + Phosphate [cytosol] + L-Prolinylglycine [cytosol]

154. Putrescine transport via ABC system (periplasm), EC 3.6.3.31
   ATP [cytosol] + H2O [cytosol] + Putrescine [periplasm] => ADP [cytosol] + H+ [cytosol] + Phosphate [cytosol] + Putrescine [cytosol]
   Genes: NC_014371_1_215

155. Putrescine/ornithine antiporter (periplasm)
   Ornithine [cytosol] + Putrescine [periplasm] <=> Putrescine [cytosol] + Ornithine [periplasm]

156. Arginine/ornithine antiporter (periplasm)
   Ornithine [cytosol] + L-Arginine [periplasm] <=> L-Arginine [cytosol] + Ornithine [periplasm]

157. Arginine/agmatine antiport (periplasm)
   Agmatine [cytosol] + L-Arginine [periplasm] <=> L-Arginine [cytosol] + Agmatine [periplasm]

158. L-arginine transport out via proton antiport (cytoplasm to periplasm)
   L-Arginine [cytosol] + H+ [periplasm] => H+ [cytosol] + L-Arginine [periplasm]

159. L-arginine transport via ABC system (periplasm), EC 3.6.3.21
   ATP [cytosol] + H2O [cytosol] + L-Arginine [periplasm] => ADP [cytosol] + L-Arginine [cytosol] + H+ [cytosol] + Phosphate [cytosol]
   Genes: NC_014371_1_215 or NC_014371_1_873

160. Ornithine transport via ABC system (periplasm), EC 3.6.3.21
   ATP [cytosol] + H2O [cytosol] + Ornithine [periplasm] => ADP [cytosol] + H+ [cytosol] + Ornithine [cytosol] + Phosphate [cytosol]
   Genes: NC_014371_1_873

161. Pyridoxamine import
   Pyridoxamine [periplasm] => Pyridoxamine [cytosol]

162. Pyridoxine import
   Pyridoxine [periplasm] => Pyridoxine [cytosol]

163. D-ribose transport via ABC system (periplasm), EC 3.6.3.17
   ATP [cytosol] + H2O [cytosol] + D-Ribose [periplasm] => ADP [cytosol] + H+ [cytosol] + Phosphate [cytosol] + D-Ribose [cytosol]
   Genes: NC_014370_1_127 or (NC_014370_1_127 and NC_014371_1_215)

164. Salmochelin S4 transport via ABC system periplasm
   ATP [cytosol] + H2O [cytosol] + Salmochelin-S4 [cytosol] => ADP [cytosol] + H+ [cytosol] + Phosphate [cytosol] + Salmochelin-S4 [periplasm]
   Genes: NC_014370_1_153

165. Salmochelin SX facilitated transport periplasm
   Salmochelin-SX [periplasm] <=> Salmochelin-SX [cytosol]

166. Salicin transport via PEPPyr  periplasm
   Phosphoenolpyruvate [cytosol] + Salicin [periplasm] => Pyruvate [cytosol] + Salicin 6-phosphate [cytosol]

167. L-serine reversible transport via proton symport (periplasm)
   H+ [periplasm] + L-Serine [periplasm] <=> H+ [cytosol] + L-Serine [cytosol]

168. L-serine via sodium symport (periplasm)
   Sodium [periplasm] + L-Serine [periplasm] => Sodium [cytosol] + L-Serine [cytosol]
   Genes: NC_014370_1_993

169. Shikimate transport in via proton symport (periplasm)
   H+ [periplasm] + Shikimate [periplasm] => H+ [cytosol] + Shikimate [cytosol]

170. Sulfite transport via ABC system (periplasm)
   ATP [cytosol] + H2O [cytosol] + Sulfite [periplasm] => ADP [cytosol] + H+ [cytosol] + Phosphate [cytosol] + Sulfite [cytosol]
   Genes: NC_014371_1_1019

171. D Tartrate facilitated transport periplasm
   D-tartrate [periplasm] <=> D-tartrate [cytosol]

172. D-tartrate transport via proton symport (3 H) (periplasm)
   3 H+ [periplasm] + D-tartrate [periplasm] => 3 H+ [cytosol] + D-tartrate [cytosol]

173. Thiamine transport via ABC system (periplasm)
   ATP [cytosol] + H2O [cytosol] + Thiamin [periplasm] => ADP [cytosol] + H+ [cytosol] + Phosphate [cytosol] + Thiamin [cytosol]

174. Thymidine transport in via proton symport (periplasm)
   H+ [periplasm] + Thymidine [periplasm] <=> H+ [cytosol] + Thymidine [cytosol]
   Genes: NC_014371_1_231

175. Toluene transport in via proton symport
   H+ [periplasm] + Toluene [periplasm] => H+ [cytosol] + Toluene [cytosol]

176. UHBZ1t LPAREN pp RPAREN
   H+ [periplasm] + 4-Hydroxybenzoate [periplasm] <=> 4-Hydroxybenzoate [cytosol] + H+ [cytosol]

177. Uridine transport in via proton symport (periplasm)
   H+ [periplasm] + Uridine [periplasm] <=> H+ [cytosol] + Uridine [cytosol]
   Genes: NC_014371_1_231

178. L-valine transport via ABC system (periplasm)
   ATP [cytosol] + H2O [cytosol] + L-Valine [periplasm] => ADP [cytosol] + H+ [cytosol] + Phosphate [cytosol] + L-Valine [cytosol]
   Genes: NC_014371_1_215

179. Xanthine transport in via proton symport (periplasm)
   H+ [periplasm] + Xanthine [periplasm] => H+ [cytosol] + Xanthine [cytosol]
   Genes: NC_014370_1_468

180. Xanthine reversible transport (periplasm)
   Xanthine [periplasm] <=> Xanthine [cytosol]

181. Xanthosine transport via proton symport (periplasm)
   H+ [periplasm] + Xanthosine [periplasm] <=> H+ [cytosol] + Xanthosine [cytosol]
   Genes: NC_014371_1_231

182. Zinc transport out via antiport (periplasm)
   Zinc [cytosol] + H+ [periplasm] + Potassium [periplasm] => H+ [cytosol] + Potassium [cytosol] + Zinc [periplasm]
   Genes: NC_014371_1_301

183. Arsenate reversible transport via symport (periplasm)
   H+ [periplasm] + Arsenate [periplasm] <=> Arsenate [cytosol] + H+ [cytosol]

184. Arsenate transporter via sodium antiport (periplasm)
   Arsenate [cytosol] + Sodium [periplasm] => Sodium [cytosol] + Arsenate [periplasm]
   Genes: NC_014371_1_986

185. Chromate transport via ABC system (periplasm)
   ATP [cytosol] + H2O [cytosol] + Chromate [periplasm] => ADP [cytosol] + H+ [cytosol] + Phosphate [cytosol] + Chromate [cytosol]
   Genes: NC_014371_1_1019

186. Chromate transport out via proton antiport (cytoplasm to periplasm)
   H+ [periplasm] + Chromate [cytosol] => H+ [cytosol] + Chromate [periplasm]
   Genes: NC_014370_1_265 and NC_014370_1_266

187. L-cysteine export via ABC system (cytoplasm to periplasm), EC 3.6.3.21
   ATP [cytosol] + L-Cysteine [cytosol] + H2O [cytosol] => ADP [cytosol] + H+ [cytosol] + Phosphate [cytosol] + L-Cysteine [periplasm]
   Genes: NC_014370_1_564

188. L-cysteine uptake via ABC system (periplasm), EC 3.6.3.21
   ATP [cytosol] + H2O [cytosol] + L-Cysteine [periplasm] => ADP [cytosol] + L-Cysteine [cytosol] + H+ [cytosol] + Phosphate [cytosol]

189. L-cysteine export via facilitated transport
   L-Cysteine [cytosol] => L-Cysteine [periplasm]
   Genes: NC_014370_1_789

190. D-arabinose transport via ABC system (periplasm)
   ATP [cytosol] + H2O [cytosol] + D Arabinose [periplasm] => ADP [cytosol] + H+ [cytosol] + Phosphate [cytosol] + D Arabinose [cytosol]

191. D-arabinose transport via proton antiport (periplasm)
   H+ [periplasm] + D Arabinose [cytosol] => H+ [cytosol] + D Arabinose [periplasm]
   Genes: NC_014370_1_162

192. D-arabinose transport via proton symport (periplasm)
   H+ [periplasm] + D Arabinose [periplasm] => H+ [cytosol] + D Arabinose [cytosol]

193. Iron (II) transport via ABC system (GTP) (periplasm)
   GTP [cytosol] + H2O [cytosol] + Fe2+ [periplasm] => Fe2+ [cytosol] + GDP [cytosol] + H+ [cytosol] + Phosphate [cytosol]
   Genes: NC_014370_1_12

194. Iron(II) transport out via antiport (periplasm)
   Fe2+ [cytosol] + H+ [periplasm] + Potassium [periplasm] => H+ [cytosol] + Potassium [cytosol] + Fe2+ [periplasm]
   Genes: NC_014371_1_301

195. Formate transport via proton symport (uptake only, periplasm)
   Formate [periplasm] + H+ [periplasm] => Formate [cytosol] + H+ [cytosol]

196. Formate transport via diffusion (cytoplasm to periplasm)
   Formate [cytosol] => Formate [periplasm]

197. Oxalate:Formate antiporter (periplasm)
   Formate [cytosol] + Oxalate [periplasm] <=> Oxalate [cytosol] + Formate [periplasm]

198. Glutathione export via ABC system (cytoplasm to periplasm)
   ATP [cytosol] + Reduced glutathione [cytosol] + H2O [cytosol] => ADP [cytosol] + H+ [cytosol] + Phosphate [cytosol] + Reduced glutathione [periplasm]
   Genes: NC_014370_1_564

199. Reduced glutathione via ABC system (periplasm)
   ATP [cytosol] + H2O [cytosol] + Reduced glutathione [periplasm] => ADP [cytosol] + Reduced glutathione [cytosol] + H+ [cytosol] + Phosphate [cytosol]

200. Indole transport via proton symport, irreversible (periplasm)
   H+ [cytosol] + Indole [cytosol] => H+ [periplasm] + Indole [periplasm]
   Genes: NC_014370_1_484 or NC_014371_1_726 or (NC_014370_1_484 and NC_014371_1_727) or (NC_014370_1_485 and NC_014371_1_726) or (NC_014371_1_726 and NC_014371_1_727)

201. Indole transport via proton symport, reversible (periplasm)
   H+ [periplasm] + Indole [periplasm] <=> H+ [cytosol] + Indole [cytosol]

202. Spermidine transport via ABC system (periplasm), EC 3.6.3.31
   ATP [cytosol] + H2O [cytosol] + Spermidine [periplasm] => ADP [cytosol] + H+ [cytosol] + Phosphate [cytosol] + Spermidine [cytosol]

203. Spermidine transport out via proton antiport (periplasm)
   Spermidine [cytosol] + H+ [periplasm] => H+ [cytosol] + Spermidine [periplasm]

204. L-threonine efflux transport via proton antiport (periplasm)
   L-Threonine [cytosol] + H+ [periplasm] => H+ [cytosol] + L-Threonine [periplasm]

205. L-threonine reversible transport via proton symport (periplasm)
   H+ [periplasm] + L-Threonine [periplasm] <=> H+ [cytosol] + L-Threonine [cytosol]

206. L-threonine  via sodium symport (periplasm)
   Sodium [periplasm] + L-Threonine [periplasm] => Sodium [cytosol] + L-Threonine [cytosol]
   Genes: NC_014370_1_993